AGORA2 Staphylococcus aureus subsp aureus 21318: CoA synthesis
Organism: Staphylococcus aureus subsp aureus 21318
11 reactions and 10 genes.

1. acyl-carrier protein synthase (ACPS1), EC 2.7.8.7
   apoprotein + CoA -> acyl carrier protein + H+ + adenosine 3,5-bismonophosphate(4-)  (cytosol)
   Genes: SA21318_1208

2. 3-methyl-2-oxobutanoate hydroxymethyltransferase (MOHMT), EC 2.1.2.11
   3-methyl-2-oxobutanoate + H2O + 5,10-Methylenetetrahydrofolate -> 2-Dehydropantoate + 5,6,7,8-Tetrahydrofolate  (cytosol)
   Genes: 904763.3.688.peg

3. 2-dehydropantoate 2-reductase (DPR), EC 1.1.1.169
   2-Dehydropantoate + H+ + NADPH -> NADP+ + (R)-Pantoate  (cytosol)
   Genes: 904763.3.2194.peg or 904763.3.689.peg

4. pantothenate synthase (PANTS), EC 6.3.2.1
   beta-alanine + ATP + (R)-Pantoate -> AMP + H+ + (R)-Pantothenate + Diphosphate  (cytosol)
   Genes: 904763.3.687.peg

5. Pantothenate Kinase (PNTK), EC 2.7.1.33
   ATP + (R)-Pantothenate -> D-4-Phosphopantothenate + ADP + H+  (cytosol)
   Genes: 904763.3.1702_8.peg

6. Phosphopantothenate-Cysteine Ligase (PPNCL3), EC 6.3.2.-, 6.3.2.5
   D-4-Phosphopantothenate + ATP + L-cysteine -> N-((R)-4-Phosphopantothenoyl)-L-cysteine + AMP + H+ + Diphosphate  (cytosol)
   Genes: SA21318_2185

7. Phosphopantothenoylcysteine Decarboxylase (PPCDC), EC 4.1.1.36
   N-((R)-4-Phosphopantothenoyl)-L-cysteine + H+ -> CO2 + Pantetheine 4-phosphate  (cytosol)
   Genes: 904763.3.394.peg

8. Phosphopantetheine Adenylyltransferase (Ec 2.7.7.3) (PTPAT)
   ATP + H+ + Pantetheine 4-phosphate -> Dephospho-CoA + Diphosphate  (cytosol)
   Genes: 904763.3.1425_15.peg

9. Dephospho Coenzyme A Kinase (DPCOAK), EC 2.7.1.24
   ATP + Dephospho-CoA -> ADP + CoA + H+  (cytosol)
   Genes: 904763.3.566_12.peg

10. ATP:Pantothenate 4-Phosphotransferase (r0578), EC 2.7.1.33
   ATP + pantetheine <-> ADP + H+ + Pantetheine 4-phosphate  (cytosol)
   Genes: 904763.3.1702_8.peg

11. (R)-4-Phosphopantothenate:L-Cysteine Ligase Ec:6.3.2.5 (r0671)
   D-4-Phosphopantothenate + CTP + L-cysteine -> N-((R)-4-Phosphopantothenoyl)-L-cysteine + CMP + H+ + Diphosphate  (cytosol)
   Genes: 904763.3.394.peg